Organism: Rattus norvegicus
Category: Metabolic

Summary
A triglyceride (TG, triacylglycerol, TAG, or triacylglyceride) is an ester derived from glycerol and three fatty acids. Triglycerides are the main constituents of body fat in humans and other animals, as well as vegetable fat. They are also present in the blood to enable the bidirectional transference of adipose fat and blood glucose from the liver, and are a major component of human skin oils (Wikipedia). De novo biosynthesis of triglycerides is also known as the phosphatidic acid pathway, and it is mainly associated with the liver and adipose tissue. All membrane-localized enzymes are coloured dark green in the image. First, dihydroxyacetone phosphate (or glycerone phosphate) from glycolysis is used by the cytosolic enzyme glycerol-3-phosphate dehydrogenase [NAD(+)] to synthesize sn-glycerol 3-phosphate. Second, the mitochondrial outer membrane enzyme glycerol-3-phosphate acyltransferase esterifies an acyl-group to the sn-1 position of sn-glycerol 3-phosphate to form 1-acyl-sn-glycerol 3-phosphate (lysophosphatidic acid or LPA). The next three steps are localized to the endoplasmic reticulum membrane. The enzyme 1-acyl-sn-glycerol-3-phosphate acyltransferase converts LPA into phosphatidic acid (1,2-diacyl-sn-glycerol 3-phosphate) by esterifying an acyl-group to the sn-2 position of the glycerol backbone. Next, magnesium-dependent phosphatidate phosphatase catalyzes the conversion of phosphatidic acid into diacylglycerol. Last, the enzyme diacylglycerol O-acyltransferase synthesizes triacylglycerol from diacylglycerol and a fatty acyl-CoA.

Reactions and transport
1. NADH + Dihydroxyacetone phosphate + Hydrogen Ion => NAD + Glycerol 3-phosphate; enzyme: Glycerol-3-phosphate dehydrogenase [NAD(+)], cytoplasmic (Gpd1l)
2. Decanoyl-CoA + Glycerol 3-phosphate => Coenzyme A + LPA(10:0/0:0); enzyme: Glycerol-3-phosphate acyltransferase 2, mitochondrial (Gpat2)
3. Transport: LPA(10:0/0:0) [Mitochondrial Outer Membrane] => LPA(10:0/0:0) [Endoplasmic Reticulum Membrane]
4. Tridecanoyl-CoA + LPA(10:0/0:0) => Coenzyme A + PA(10:0/13:0); enzyme: 1-acylglycerol-3-phosphate O-acyltransferase 1
5. Water + PA(10:0/13:0) => DG(10:0/13:0/0:0) + Phosphate; enzyme: Lipin 2
6. DG(10:0/13:0/0:0) + Anteisoheptadecanoyl-CoA => Coenzyme A + TG(10:0/13:0/a-17:0); enzyme: Diacylglycerol O-acyltransferase (Dgat1)

Linked pathways
Glycolysis via Dihydroxyacetone phosphate

Proteins
Glycerol-3-phosphate dehydrogenase [NAD(+)] (Gpd1l, D3ZAP9); Glycerol-3-phosphate acyltransferase 2, mitochondrial (Gpat2, D3ZI76); 1-acylglycerol-3-phosphate O-acyltransferase 1; Lipin 2; Diacylglycerol O-acyltransferase 1 (Dgat1, Q9ERM3)

Metabolites
Anteisoheptadecanoyl-CoA; Coenzyme A; DG(10:0/13:0/0:0); Decanoyl-CoA; Dihydroxyacetone phosphate; Glycerol 3-phosphate; Hydrogen Ion; LPA(10:0/0:0); NAD; NADH; PA(10:0/13:0); Phosphate; TG(10:0/13:0/a-17:0); Tridecanoyl-CoA; Water

Pathway: De Novo Triacylglycerol Biosynthesis TG(10:0/13:0/a-17:0) (SMP0104880, PW105921)